A KEGG organism pathway
Organism: Salmonella enterica subsp. enterica serovar Typhimurium 14028S (Prokaryotes > Bacteria > Enterobacteria > Salmonella)
The steps and any description are KEGG's general ones. This genome's genes are matched to them by orthology.

[Reaction sequence 1]
(1) D-Glyceraldehyde 3-phosphate + Pyruvate <=> 1-Deoxy-D-xylulose 5-phosphate. Pyruvate + D-Glyceraldehyde 3-phosphate <=> 1-Deoxy-D-xylulose 5-phosphate + CO2 (R05636, EC 2.2.1.7). Catalysed by 1-deoxy-D-xylulose-5-phosphate synthase: dxs (STM14_0500).
(2) 1-Deoxy-D-xylulose 5-phosphate => 2-C-Methyl-D-erythritol 4-phosphate. 2-C-Methyl-D-erythritol 4-phosphate + NADP+ <=> 1-Deoxy-D-xylulose 5-phosphate + NADPH + H+ (R05688, EC 1.1.1.267). Catalysed by 1-deoxy-D-xylulose-5-phosphate reductoisomerase: dxr (STM14_0261).
(3) 2-C-Methyl-D-erythritol 4-phosphate => 4-(Cytidine 5'-diphospho)-2-C-methyl-D-erythritol. 2-C-Methyl-D-erythritol 4-phosphate + CTP <=> 4-(Cytidine 5'-diphospho)-2-C-methyl-D-erythritol + Diphosphate (R05633, EC 2.7.7.60). Catalysed by 2-C-methyl-D-erythritol 4-phosphate cytidylyltransferase: ispD (STM14_3533).
(4) 4-(Cytidine 5'-diphospho)-2-C-methyl-D-erythritol => 2-Phospho-4-(cytidine 5'-diphospho)-2-C-methyl-D-erythritol. 4-(Cytidine 5'-diphospho)-2-C-methyl-D-erythritol + ATP <=> 2-Phospho-4-(cytidine 5'-diphospho)-2-C-methyl-D-erythritol + ADP (R05634, EC 2.7.1.148). Catalysed by 4-diphosphocytidyl-2-C-methyl-D-erythritol kinase: ipk (STM14_2150).
(5) 2-Phospho-4-(cytidine 5'-diphospho)-2-C-methyl-D-erythritol => 2-C-Methyl-D-erythritol 2,4-cyclodiphosphate. 2-Phospho-4-(cytidine 5'-diphospho)-2-C-methyl-D-erythritol <=> 2-C-Methyl-D-erythritol 2,4-cyclodiphosphate + CMP (R05637, EC 4.6.1.12). Catalysed by 2-C-methyl-D-erythritol 2,4-cyclodiphosphate synthase: ispF (STM14_3532).
(6) 2-C-Methyl-D-erythritol 2,4-cyclodiphosphate => 1-Hydroxy-2-methyl-2-butenyl 4-diphosphate. 2-C-Methyl-D-erythritol 2,4-cyclodiphosphate + 2 Reduced ferredoxin <=> 1-Hydroxy-2-methyl-2-butenyl 4-diphosphate + H2O + 2 Oxidized ferredoxin (R08689, EC 1.17.7.1). Catalysed by (E)-4-hydroxy-3-methylbut-2-enyl-diphosphate synthase: ispG (STM14_3094). Alternatively: 1-Hydroxy-2-methyl-2-butenyl 4-diphosphate + H2O + Oxidized flavodoxin <=> 2-C-Methyl-D-erythritol 2,4-cyclodiphosphate + Reduced flavodoxin (R10859, EC 1.17.7.3). Catalysed by (E)-4-hydroxy-3-methylbut-2-enyl-diphosphate synthase: ispG.
(7) 1-Hydroxy-2-methyl-2-butenyl 4-diphosphate => Isopentenyl diphosphate. 1-Hydroxy-2-methyl-2-butenyl 4-diphosphate + 2 Reduced ferredoxin + 2 H+ <=> Isopentenyl diphosphate + 2 Oxidized ferredoxin + H2O (R05884, EC 1.17.7.4). Catalysed by 4-hydroxy-3-methylbut-2-en-1-yl diphosphate reductase: ispH (STM14_0059).
(8) Isopentenyl diphosphate <=> Dimethylallyl diphosphate (R01123, EC 5.3.3.2). Catalysed by isopentenyl-diphosphate Delta-isomerase: idi (STM14_3671).

[Reaction sequence 2 (genes listed for only part of it)]
(1) Dimethylallyl diphosphate + Isopentenyl diphosphate => Geranyl diphosphate. Dimethylallyl diphosphate + Isopentenyl diphosphate <=> Diphosphate + Geranyl diphosphate (R01658, EC 2.5.1.1). Catalysed by farnesyl diphosphate synthase: ispA (STM14_0501).
(2) Geranyl diphosphate + Isopentenyl diphosphate => trans,trans-Farnesyl diphosphate. Geranyl diphosphate + Isopentenyl diphosphate <=> Diphosphate + trans,trans-Farnesyl diphosphate (R02003, EC 2.5.1.10). Catalysed by farnesyl diphosphate synthase: ispA.
(3) trans,trans-Farnesyl diphosphate + Isopentenyl diphosphate => Geranylgeranyl diphosphate. Reaction R02061. No gene is listed for this step.

[Further reactions]
Acetyl-CoA <=> Acetoacetyl-CoA. 2 Acetyl-CoA <=> CoA + Acetoacetyl-CoA (R00238, EC 2.3.1.9). Catalysed by acetyl-CoA C-acetyltransferase: yqeF (STM14_3646).
trans-Anhydromevalonate 5-phosphate => Isopentenyl phosphate. trans-Anhydromevalonate 5-phosphate <=> Isopentenyl phosphate + CO2 (R12895, EC 4.1.1.126). Catalysed by flavin prenyltransferase: ubiX (STM14_2903), STM14_3523.
1-Hydroxy-2-methyl-2-butenyl 4-diphosphate => Dimethylallyl diphosphate. Dimethylallyl diphosphate + 2 Oxidized ferredoxin + H2O <=> 1-Hydroxy-2-methyl-2-butenyl 4-diphosphate + 2 Reduced ferredoxin + 2 H+ (R08210, EC 1.17.7.4). Catalysed by 4-hydroxy-3-methylbut-2-en-1-yl diphosphate reductase: ispH.
trans,trans-Farnesyl diphosphate => di-trans,poly-cis-Undecaprenyl diphosphate. trans,trans-Farnesyl diphosphate + 8 Isopentenyl diphosphate <=> di-trans,poly-cis-Undecaprenyl diphosphate + 8 Diphosphate (R06447, EC 2.5.1.31). Catalysed by undecaprenyl diphosphate synthase: uppS (STM14_0263).
trans,trans-Farnesyl diphosphate => all-trans-Octaprenyl diphosphate. trans,trans-Farnesyl diphosphate + 5 Isopentenyl diphosphate <=> all-trans-Octaprenyl diphosphate + 5 Diphosphate (R09248, EC 2.5.1.90). Catalysed by octaprenyl-diphosphate synthase: ispB (STM14_3992).

[Compounds on the reference map, across all species]
Pyruvate; Acetyl-CoA; D-Glyceraldehyde 3-phosphate; Isopentenyl diphosphate; Dimethylallyl diphosphate; Acetoacetyl-CoA; Geranyl diphosphate; Geranylgeranyl diphosphate; (S)-3-Hydroxy-3-methylglutaryl-CoA; (R)-Mevalonate; trans,trans-Farnesyl diphosphate; (R)-5-Phosphomevalonate; (2E,6E)-Farnesol; (R)-5-Diphosphomevalonate; all-trans-Hexaprenyl diphosphate; cis-1,4-Polyisoprene; 2-trans,6-trans-Farnesal; all-trans-Nonaprenyl diphosphate; all-trans-Octaprenyl diphosphate; all-trans-Heptaprenyl diphosphate; Protein C-terminal S-farnesyl-L-cysteine; di-trans,poly-cis-Undecaprenyl diphosphate; Protein C-terminal S-farnesyl-L-cysteine methyl ester; Phytyl diphosphate; ditrans,polycis-Polyprenyl diphosphate; Polyprenol; 2-C-Methyl-D-erythritol 4-phosphate; 4-(Cytidine 5'-diphospho)-2-C-methyl-D-erythritol; 2-Phospho-4-(cytidine 5'-diphospho)-2-C-methyl-D-erythritol; 1-Deoxy-D-xylulose 5-phosphate; 2-C-Methyl-D-erythritol 2,4-cyclodiphosphate; 1-Hydroxy-2-methyl-2-butenyl 4-diphosphate; Isoprene; 2-cis,6-trans-Farnesyl diphosphate; all-trans-Decaprenyl diphosphate; trans,octacis-Decaprenyl diphosphate; Farnesylcysteine; 2-cis,6-cis-Farnesyl diphosphate; tritrans,heptacis-Undecaprenyl diphosphate; trans,polycis-Polyprenyl diphosphate; S-Farnesyl protein; trans,trans-Farnesyl phosphate; Isopentenyl phosphate; (R)-Mevalonate 3-phosphate; (R)-Mevalonate 3,5-bisphosphate; trans-Anhydromevalonate 5-phosphate

The pathway described above: Terpenoid backbone biosynthesis - Salmonella enterica subsp. enterica serovar Typhimurium 14028S
KEGG pathway seo00900
Class: Metabolism > Metabolism of terpenoids and polyketides

Terpenoids, also known as isoprenoids, are a large class of natural products consisting of isoprene (C5) units. There are two biosynthetic pathways, the mevalonate pathway and the non-mevalonate pathway or the MEP/DOXP pathway, for the terpenoid building blocks: isopentenyl diphosphate (IPP) and dimethylallyl diphosphate (DMAPP). The action of prenyltransferases then generates higher-order building blocks: geranyl diphosphate (GPP), farsenyl diphosphate (FPP), and geranylgeranyl diphosphate (GGPP), which are the precursors of monoterpenoids (C10), sesquiterpenoids (C15), and diterpenoids (C20), respectively. Condensation of these building blocks gives rise to the precursors of sterols (C30) and carotenoids (C40). The MEP/DOXP pathway is absent in higher animals and fungi, but in green plants the MEP/DOXP and mevalonate pathways co-exist in separate cellular compartments. The MEP/DOXP pathway, operating in the plastids, is responsible for the formation of essential oil monoterpenes and linalyl acetate, some sesquiterpenes, diterpenes, and carotenoids and phytol. The mevalonate pathway, operating in the cytosol, gives rise to triterpenes, sterols, and most sesquiterpenes.

[Modules complete in this genome]
C10-C20 isoprenoid biosynthesis, bacteria (M00364)
C5 isoprenoid biosynthesis, non-mevalonate pathway (M00096)

[Related pathways]
Glycolysis / Gluconeogenesis; Ubiquinone and other terpenoid-quinone biosynthesis; Cysteine and methionine metabolism
